AGORA2 Lactococcus garvieae UNIUD074: Selenoamino acid metabolism
Organism: Lactococcus garvieae UNIUD074
3 reactions and 3 genes.
Reactions are grouped by the subsystem they have in other AGORA2 strains.

- H2O + selenomethionine <=> 2-Oxobutanoate + Methaneselenol + Ammonium in the cytoplasm. Cystathionine Gamma-Lyase (EC 4.4.1.1), encoded by 1017266.3.1041.peg. KEGG R04770.
- H2O + Se-Adenosylselenohomocysteine => Adenosine + Selenohomocysteine in the cytoplasm. Se-Adenosylselenohomocysteine Hydrolase (EC 3.3.1.1), encoded by WP_004258073.1. MetaNetX MNXR4794.
- Selenophosphate + L-Seryl-tRNA(Sec) => H+ + phosphate + L-Selenocysteinyl-tRNA(Sec) in the cytoplasm. selenocysteine synthase (EC 2.9.1.1), encoded by GEQ_RS0100935.

Genes: 1017266.3.1041.peg, WP_004258073.1, GEQ_RS0100935